1496.5995.PATRIC.KEGGprot.bhi (csbl/cdifficile_diet_interactions): Methane metabolism
Organism: an organism or community that the file does not name
15 reactions and 29 genes.
The model file names no subsystems; reactions are grouped by the subsystem or pathway that their identifiers have in BiGG, VMH, KEGG or MetaCyc, so a group may be only a fragment of its pathway.
The model names genes by KEGG entries, such as cdf:CD630_01750. These are probably homologs, not this organism's own genes.

1. carbon-monoxide,water:ferredoxin oxidoreductase, EC 1.2.7.4
   Reducedferredoxin + CO2 + 3 H+ <-> CO + Oxidizedferredoxin + H2O  (cytosol)
   Genes: cdf:CD630_01750 or cdf:CD630_01740 or tfr:BR63_06570 or dhy:DESAM_22496 or cdc:CD196_0661

2. Carbon Monoxide Dehydrogenase/Acetyl-Coa Synthase (Codh/Acs), EC 1.2.7.4, 1.2.99.2, 2.1.1.-
   5-Methyl-H4MPT + CoA + CO -> Acetyl-CoA + H+ + H4MPT  (cytosol)
   Genes: cdf:CD630_07250 or cdf:CD630_07260

3. 5,10-methylenetetrahydromethanopterin:glycine hydroxymethyltransferase, EC 2.1.2.-, 2.1.2.1
   H4MPT + L-Serine <-> 5,10-Methylenetetrahydromethanopterin + H2O + Glycine  (cytosol)
   Genes: cdf:CD630_27260 or cdf:CD630_28340

4. (2S)-Lactyl-2-Diphospho-5'-Guanosine:7,8-Didemethyl-8-Hydroxy-5-Deazariboflavin Lactylphosphotransferase, EC 2.7.8.28
   7,8-didemethyl-8-hydroxy-5-deazariboflavin + lactyl-(2)-diphospho-(5')-guanosine -> 10-[(2S,3S,4R)-5-{[(1S)-1-carboxylatoethyl phosphonato]oxy}-2,3,4-trihydroxypentyl]-8-hydroxy- 2,4-dioxo-2H,3H,4H,10H-pyrimido[4,5-b]quinolin-3-ide + H+ + GMP  (cytosol)
   Genes: mfv:Mfer_0319

5. L-glutamate:coenzyme F420-0 ligase (GDP-forming), EC 6.3.2.31
   L-Glutamate + GTP + 10-[(2S,3S,4R)-5-{[(1S)-1-carboxylatoethyl phosphonato]oxy}-2,3,4-trihydroxypentyl]-8-hydroxy- 2,4-dioxo-2H,3H,4H,10H-pyrimido[4,5-b]quinolin-3-ide -> Coenzyme F420-1 + Phosphate + GDP + H+  (cytosol)
   Genes: rxy:Rxyl_0973 or mst:Msp_1402 or kbs:EPA93_18905

6. L-glutamate:coenzyme F420-1 ligase (GDP-forming), EC 6.3.2.34
   Coenzyme F420-1 + L-Glutamate + GTP -> Coenzyme F420 + Phosphate + GDP + H+  (cytosol)
   Genes: rxy:Rxyl_0973 or mst:Msp_1402 or kbs:EPA93_18905

7. rxn07849, EC 1.2.99.5
   Formylmethanofuran + H2O <-> Methanofuran + Formate  (cytosol)
   Genes: dfl:DFE_1350 or pdc:CDIF630_00293 or dth:DICTH_1969

8. Formate dehydrogenase (NADP+), EC 1.17.1.10, 1.2.1.43
   NADP + Formate -> NADPH + CO2  (cytosol)
   Genes: psel:GM415_12865 or chy:CHY_0733

9. D-Arabino-Hex-3-Ulose-6-Phosphate Isomerase, EC 5.3.1.27
   D-arabino-6-Phospho-hex-3-ulose <-> D-fructose-6-phosphate  (cytosol)
   Genes: ast:Asulf_00165 or mfv:Mfer_1158

10. Fructose-1,6-Bisphosphatase, Putative / D-Fructose-1,6-Bisphosphate 1-Phosphohydrolase, Putative / Fbpase, Putative, EC 3.1.3.11
   D-fructose-1,6-bisphosphate + H2O <-> D-fructose-6-phosphate + Phosphate  (cytosol)
   Genes: cdf:CD630_11910

11. Phosphofructokinase, EC 2.7.1.11
   ATP + D-fructose-6-phosphate <-> ADP + H+ + D-fructose-1,6-bisphosphate  (cytosol)
   Genes: cdf:CD630_31100 or pdc:CDIF630_03359 or cdf:CD630_33950

12. Fructose-Bisphosphate Aldolase, Putative, EC 4.1.2.13
   Glycerone-phosphate + Glyceraldehyde3-phosphate <-> D-fructose-1,6-bisphosphate  (cytosol)
   Genes: cdc:CD196_0388 or cdf:CD630_31350

13. Coenzyme B:coenzyme M:methanophenazine oxidoreductase, EC 1.8.98.1
   CoM-S-S-CoB + Dihydromethanophenazine <-> HTP + Methanophenazine + CoM  (cytosol)
   Genes: mhaz:BHR79_08975

14. dimethylamine:5-hydroxybenzimidazolylcobamide Co-methyltransferase, EC 2.1.1.249
   (CH3)2NH + CoM <-> Methyl CoM + Methanamine  (cytosol)
   Genes: psor:RSJ16_09065

15. Methylamine:L-glutamate N-methyltransferase, EC 2.1.1.21
   Methanamine + L-Glutamate <-> N-Methyl-L-glutamate + NH3  (cytosol)
   Genes: pdc:CDIF630_00947

Genes: cdf:CD630_11910, cdf:CD630_01750, cdf:CD630_01740, tfr:BR63_06570, dhy:DESAM_22496, cdc:CD196_0661, cdf:CD630_27260, cdf:CD630_28340, pdc:CDIF630_00947, psor:RSJ16_09065, psel:GM415_12865, chy:CHY_0733, cdf:CD630_31100, pdc:CDIF630_03359, cdf:CD630_33950, cdf:CD630_07250, cdf:CD630_07260, mfv:Mfer_0319, dfl:DFE_1350, pdc:CDIF630_00293, dth:DICTH_1969, rxy:Rxyl_0973, mst:Msp_1402, kbs:EPA93_18905, ast:Asulf_00165, mfv:Mfer_1158, mhaz:BHR79_08975, cdc:CD196_0388, cdf:CD630_31350